One subsystem of 312175.13 (emmamglass/PATHGENN), a genome-scale metabolic model of Leptospira interrogans serovar Bataviae: 4 reactions and 6 genes.
The model file names no subsystems; reactions are grouped by the subsystem or pathway that their identifiers have in BiGG, VMH, KEGG or MetaCyc, so a group may be only a fragment of its pathway.
Identifiers like lil:LA_0845 are KEGG genes, often of other species, which seem to stand in for this genome's matching genes.

1. 3-Hydroxy-3-(4-Methylpent-3-En-1-Yl)Glutaryl-Coa Acetate-Lyase (7-Methyl-3-Oxooct-6-Enoyl-Coa-Forming), EC 4.1.3.26, 4.1.3.4
   3-Hydroxy-3-(4-methylpent-3-en-1-yl)glutaryl-CoA <=> 7-Methyl-3-oxo-6-octenoyl-CoA + Acetate  (cytosol)
   Genes: lil:LA_0845

2. 7-methyl-3-oxo-6-octenoyl-CoA:acetyl-CoA C-acyltransferase, EC 2.3.1.-, 2.3.1.16
   CoA + 7-Methyl-3-oxo-6-octenoyl-CoA <=> 5-Methylhex-4-enoyl-CoA + Acetyl-CoA  (cytosol)
   Genes: lis:LIL_11435 or lil:LA_4114

3. 3-methylcrotonyl-CoA:acetyl-CoA C-acyltransferase, EC 2.3.1.-, 2.3.1.16
   5-Methyl-3-oxo-4-hexenoyl-CoA + CoA <=> Acetyl-CoA + Dimethylacryloyl-CoA  (cytosol)
   Genes: lis:LIL_11435 or lil:LA_4114

4. 3-hydroxy-5-methylhex-4-enoyl-CoA hydro-lyase, EC 4.2.1.-, 4.2.1.17
   (2E)-5-Methylhexa-2,4-dienoyl-CoA + H2O <=> 3-Hydroxy-5-methylhex-4-enoyl-CoA  (cytosol)
   Genes: lis:LIL_10573 or lie:LIF_A2699 or lil:LA_1032

Subsystem: Geraniol degradation